Lipopolysaccharide Biosynthesis / Recycling in Paenibacillus barengoltzii G22
Subsystem of EMBL GEMs Paenibacillus barengoltzii G22, a genome-scale metabolic model of Paenibacillus barengoltzii G22. It holds 4 reactions.
The model file names no subsystems; reactions are grouped by the subsystem or pathway that their identifiers have in BiGG, VMH, KEGG or MetaCyc, so a group may be only a fragment of its pathway.

1. Galactosyltransferase LPS O antigen biosynthesis
   Undecaprenyl phosphate + UDPgalactose => UMP + Undecaprenyl-diphosphate-galactose  (cytosol)

2. Rhamnosyl transferase LPS O antigen biosynthesis
   DTDP-L-rhamnose + Undecaprenyl-diphosphate-galactose => DTDP + H+ + Undecaprenyl-diphosphate-galactose-rhamnose  (cytosol)

3. Mannosyl transferase LPS O antigen biosynthesis
   GDP-D-mannose + Undecaprenyl-diphosphate-galactose-rhamnose => GDP + H+ + Undecaprenyl-diphosphate-galactose-rhamnose-mannose  (cytosol)

4. Abequosyl transferase LPS O antigen biosynthesis
   Undecaprenyl-diphosphate-galactose-rhamnose-mannose + CDP-abequose => CDP + H+ + Undecaprenyl diphosphate galactose-rhamnose-mannose-abequose  (cytosol)